AGORA2 Acinetobacter baumannii ABNIH5: Methionine and cysteine metabolism
Organism: Acinetobacter baumannii ABNIH5
22 reactions and 28 genes.

1. O-Acetyl-L-homoserine acetate-lyase, EC 2.5.1.49
   O-Acetyl-L-homoserine + Reduced thioredoxin + thiosulfate(2-) <=> Acetate + H+ + L-homocysteine + Sulfite + Oxidized thioredoxin  (cytosol)
   Genes: Acinetobacter_baumannii_ABNIH5__.RAST.CDS.560 or Acinetobacter_baumannii_ABNIH5__.RAST.CDS.1365 or Acinetobacter_baumannii_ABNIH5__.RAST.CDS.561
   MetaNetX MNXR93985

2. cysteine synthase (Thiosulfate), EC 2.5.1.47
   O-Acetyl-L-serine + Reduced thioredoxin + thiosulfate(2-) <=> Acetate + L-cysteine + H+ + Sulfite + Oxidized thioredoxin  (cytosol)
   Genes: Acinetobacter_baumannii_ABNIH5__.RAST.CDS.3804
   MetaNetX MNXR82091

3. Cysteine Desulfhydrase, EC 4.4.1.1
   L-cysteine + H2O => Hydrogen sulfide + Ammonium + Pyruvate  (cytosol)
   Genes: Acinetobacter_baumannii_ABNIH5__.RAST.CDS.231
   MetaNetX MNXR82085

4. O-acetylhomoserine (thiol)-lyase, EC 2.5.1.49
   O-Acetyl-L-homoserine + Hydrogen sulfide => Acetate + H+ + L-homocysteine  (cytosol)
   Genes: 1094469.3.1316.peg or 1094469.3.534.peg or 1094469.3.535.peg
   MetaNetX MNXR30666

5. Adenosylhomocysteinase, EC 3.3.1.1
   S-Adenosyl-L-homocysteine + H2O <=> Adenosine + L-homocysteine  (cytosol)
   Genes: Acinetobacter_baumannii_ABNIH5__.RAST.CDS.696
   MetaNetX MNXR578

6. Cystathionine Beta-Synthase, EC 4.2.1.22
   L-homocysteine + L-serine => L-cystathionine + H2O  (cytosol)
   Genes: 1094469.3.3699_5.peg or 1094469.3.766_7.peg
   Rhea 10115; KEGG R01290; MetaNetX MNXR97019

7. cystathionine b-lyase, EC 4.4.1.8
   L-cystathionine + H2O => L-homocysteine + Ammonium + Pyruvate  (cytosol)
   Genes: 1094469.3.216_18.peg
   MetaNetX MNXR93712

8. homocysteine S-methyltransferase, EC 2.1.1.10
   S-Adenosyl-L-methionine + L-homocysteine => S-Adenosyl-L-homocysteine + H+ + L-methionine  (cytosol)
   Genes: 1094469.3.1365.peg
   MetaNetX MNXR2929

9. Methyltransferase, EC 2.1.1.-
   5 Methyltetrahydropteroyltri L glutamate + S-Adenosyl-L-homocysteine + H+ <=> S-Adenosyl-L-methionine + Tetrahydropteroyltri L glutamate  (cytosol)
   Genes: Acinetobacter_baumannii_ABNIH5__.RAST.CDS.3411
   MetaNetX MNXR29256

10. S-adenosylhomocysteine nucleosidase reversible, EC 3.2.2.9
   S-Adenosyl-L-homocysteine + H2O <=> Adenine + S-Ribosyl-L-homocysteine  (cytosol)
   Genes: Acinetobacter_baumannii_ABNIH5__.RAST.CDS.2853 and Acinetobacter_baumannii_ABNIH5__.RAST.CDS.2853
   MetaNetX MNXR579

11. Methionine Adenosyltransferase, EC 2.5.1.6
   ATP + H2O + L-methionine => S-Adenosyl-L-methionine + phosphate + Diphosphate  (cytosol)
   Genes: Acinetobacter_baumannii_ABNIH5__.RAST.CDS.579
   Rhea 21083; KEGG R00177; MetaNetX MNXR101407

12. L-methionine-S-oxide reductase, reversible, EC 1.8.4.13, 1.8.4.14
   L-Methionine Sulfoxide + Reduced thioredoxin <=> H2O + L-methionine + Oxidized thioredoxin  (cytosol)
   Genes: Acinetobacter_baumannii_ABNIH5__.RAST.CDS.1443
   MetaNetX MNXR83306

13. Homocysteine Methyltransferase, EC 2.1.1.10
   L-homocysteine + S-Methyl-L-methionine => H+ + 2 L-methionine  (cytosol)
   Genes: Acinetobacter_baumannii_ABNIH5__.RAST.CDS.1414
   MetaNetX MNXR2930

14. Methionine Synthase, EC 2.1.1.13
   5-Methyltetrahydrofolate + L-homocysteine => H+ + L-methionine + 5,6,7,8-Tetrahydrofolate  (cytosol)
   Genes: 1094469.3.2511.peg
   Rhea 11175; KEGG R00946; MetaNetX MNXR101481

15. 5 methyltetrahydropteroyltriglutamate homocysteine S methyltransferase, EC 2.1.1.14
   5 Methyltetrahydropteroyltri L glutamate + L-homocysteine => L-methionine + Tetrahydropteroyltri L glutamate  (cytosol)
   Genes: 1094469.3.3311_18.peg
   MetaNetX MNXR7613

16. cysteine synthase, EC 2.5.1.47
   O-Acetyl-L-serine + Hydrogen sulfide => Acetate + L-cysteine + H+  (cytosol)
   Genes: 1094469.3.3699_5.peg or 1094469.3.766_7.peg
   MetaNetX MNXR30965

17. O-succinylhomoserine lyase (H2S), irreversible, EC 4.2.99.9
   Hydrogen sulfide + O-Succinyl-L-homoserine => H+ + L-homocysteine + Succinate  (cytosol)
   Genes: Acinetobacter_baumannii_ABNIH5__.RAST.CDS.561 or Acinetobacter_baumannii_ABNIH5__.RAST.CDS.1365 or Acinetobacter_baumannii_ABNIH5__.RAST.CDS.560
   MetaNetX MNXR32404

18. homoserine O-succinyltransferase, EC 2.3.1.46
   L-homoserine + Succinyl-CoA => CoA + O-Succinyl-L-homoserine  (cytosol)
   Genes: 1094469.3.944.peg
   MetaNetX MNXR3051

19. RE3009C
   Phosphoadenosine phosphosulfate + Reduced thioredoxin => 2 H+ + adenosine 3,5-bismonophosphate(4-) + Sulfite + Oxidized thioredoxin  (cytosol)
   Genes: Acinetobacter_baumannii_ABNIH5__.RAST.CDS.1801 and (Acinetobacter_baumannii_ABNIH5__.RAST.CDS.2411 or Acinetobacter_baumannii_ABNIH5__.RAST.CDS.1801)
   MetaNetX MNXR83571

20. Serine acetyltransferase (EC 2.3.1.30)
   Acetyl-CoA + L-serine => O-Acetyl-L-serine + CoA  (cytosol)
   Genes: 1094469.3.3160_1.peg or 1094469.3.3392_1.peg
   MetaNetX MNXR4808

21. 2-keto-4-methylthiobutyrate transamination, EC 2.6.1.5, 2.6.1.57
   2-keto-4-methylthiobutyrate + L-glutamate => 2-Oxoglutarate + L-methionine  (cytosol)
   Genes: Acinetobacter_baumannii_ABNIH5__.RAST.CDS.2315
   KEGG R07396; MetaNetX MNXR95923

22. L-Serine Ammonia-Lyase Ec:4.3.1.17
   L-serine => Ammonium + Pyruvate  (cytosol)
   Genes: (Acinetobacter_baumannii_ABNIH5__.RAST.CDS.1950 or Acinetobacter_baumannii_ABNIH5__.RAST.CDS.1949) and (Acinetobacter_baumannii_ABNIH5__.RAST.CDS.1950 or Acinetobacter_baumannii_ABNIH5__.RAST.CDS.1949)
   MetaNetX MNXR84190